Pathway: RNA degradation - Campylobacter jejuni subsp. jejuni R14
KEGG pathway cjer03018
Organism: Campylobacter jejuni subsp. jejuni R14 (Prokaryotes > Bacteria > Campylobacterota > Campylobacter)
Genes are placed on KEGG's reference pathway by orthology. The organism may not use every step.
Class: Genetic Information Processing > Folding, sorting and degradation

[Genes]
- H730_03780: RNA pyrophosphohydrolase [K08311; EC 3.6.1.-]
- eno (H730_09680): enolase [K01689; EC 4.2.1.11]
- H730_07225: polynucleotide phosphorylase/polyadenylase [K00962; EC 2.7.7.8]
- H730_04035: ribonuclease R [K12573; EC 3.1.13.1]
- rho (H730_06730): transcription termination factor Rho [K03628]
- H730_06995: phosphodiesterase [K18682; EC 3.1.-.-]
- H730_09900: metallo-beta-lactamase family protein [K12574; EC 3.1.-.-]
- dnaK (H730_04660): molecular chaperone DnaK [K04043]
- groEL (H730_07060): chaperonin GroEL [K04077; EC 5.6.1.7]
- H730_07745: polyphosphate kinase [K00937; EC 2.7.4.1]
- H730_03895: polyphosphate kinase [K22468; EC 2.7.4.34]
